A KEGG organism pathway
Organism: Pseudoduganella plicata (Prokaryotes > Bacteria > Betaproteobacteria > Pseudoduganella)
Projected from a reference pathway through KEGG orthologs, so not all of it need apply to this organism.

## Reaction sequence 1
1) D-Fructose 6-phosphate => D-Glucosamine 6-phosphate. L-Glutamine + D-Fructose 6-phosphate <=> L-Glutamate + D-Glucosamine 6-phosphate (R00768, EC 2.6.1.16). Catalysed by glutamine---fructose-6-phosphate transaminase (isomerizing): glmS (E1742_16010).
2) D-Glucosamine 6-phosphate => alpha-D-Glucosamine 1-phosphate. alpha-D-Glucosamine 1-phosphate <=> D-Glucosamine 6-phosphate (R02060, EC 5.4.2.10). Catalysed by phosphoglucosamine mutase: glmM (E1742_25710).
3) alpha-D-Glucosamine 1-phosphate => N-Acetyl-alpha-D-glucosamine 1-phosphate. Acetyl-CoA + alpha-D-Glucosamine 1-phosphate <=> CoA + N-Acetyl-alpha-D-glucosamine 1-phosphate (R05332, EC 2.3.1.157). Catalysed by bifunctional UDP-N-acetylglucosamine pyrophosphorylase / glucosamine-1-phosphate N-acetyltransferase: glmU (E1742_15995).
4) N-Acetyl-alpha-D-glucosamine 1-phosphate => UDP-N-acetyl-alpha-D-glucosamine. UTP + N-Acetyl-alpha-D-glucosamine 1-phosphate <=> Diphosphate + UDP-N-acetyl-alpha-D-glucosamine (R00416, EC 2.7.7.23). Catalysed by bifunctional UDP-N-acetylglucosamine pyrophosphorylase / glucosamine-1-phosphate N-acetyltransferase: glmU.
5) UDP-N-acetyl-alpha-D-glucosamine => UDP-N-acetyl-3-(1-carboxyvinyl)-D-glucosamine. Phosphoenolpyruvate + UDP-N-acetyl-alpha-D-glucosamine <=> UDP-N-acetyl-3-(1-carboxyvinyl)-D-glucosamine + Orthophosphate (R00660, EC 2.5.1.7). Catalysed by UDP-N-acetylglucosamine 1-carboxyvinyltransferase: murA (E1742_16830).
6) UDP-N-acetyl-3-(1-carboxyvinyl)-D-glucosamine => UDP-N-acetylmuramate. UDP-N-acetylmuramate + NAD+ <=> UDP-N-acetyl-3-(1-carboxyvinyl)-D-glucosamine + NADH + H+ (R03191, EC 1.3.1.98). Catalysed by UDP-N-acetylmuramate dehydrogenase: murB (E1742_23930). Alternatively: UDP-N-acetylmuramate + NADP+ <=> UDP-N-acetyl-3-(1-carboxyvinyl)-D-glucosamine + NADPH + H+ (R03192, EC 1.3.1.98). Catalysed by UDP-N-acetylmuramate dehydrogenase: murB.

## Reaction sequence 2
1) D-Ribulose 5-phosphate => D-Arabinose 5-phosphate. D-Arabinose 5-phosphate <=> D-Ribulose 5-phosphate (R01530, EC 5.3.1.13). Catalysed by arabinose-5-phosphate isomerase: E1742_18905.
2) D-Arabinose 5-phosphate => 3-Deoxy-D-manno-octulosonate 8-phosphate. 3-Deoxy-D-manno-octulosonate 8-phosphate + Orthophosphate <=> Phosphoenolpyruvate + D-Arabinose 5-phosphate + H2O (R03254, EC 2.5.1.55). Catalysed by 2-dehydro-3-deoxyphosphooctonate aldolase (KDO 8-P synthase): E1742_09270.
3) 3-Deoxy-D-manno-octulosonate 8-phosphate => 3-Deoxy-D-manno-octulosonate. 3-Deoxy-D-manno-octulosonate 8-phosphate + H2O <=> 3-Deoxy-D-manno-octulosonate + Orthophosphate (R03350, EC 3.1.3.45). Catalysed by 3-deoxy-D-manno-octulosonate 8-phosphate phosphatase (KDO 8-P phosphatase): E1742_18910.
4) 3-Deoxy-D-manno-octulosonate => CMP-3-deoxy-D-manno-octulosonate. CTP + 3-Deoxy-D-manno-octulosonate <=> Diphosphate + CMP-3-deoxy-D-manno-octulosonate (R03351, EC 2.7.7.38). Catalysed by 3-deoxy-manno-octulosonate cytidylyltransferase (CMP-KDO synthetase): kdsB (E1742_23250).

## Reaction sequence 3
1) D-Glucose 1-phosphate => dTDP-glucose. dTTP + D-Glucose 1-phosphate <=> Diphosphate + dTDP-glucose (R02328, EC 2.7.7.24). Catalysed by glucose-1-phosphate thymidylyltransferase: rfbA (E1742_12075).
2) dTDP-glucose => dTDP-4-oxo-6-deoxy-D-glucose. dTDP-glucose <=> dTDP-4-oxo-6-deoxy-D-glucose + H2O (R06513, EC 4.2.1.46). Catalysed by dTDP-glucose 4,6-dehydratase: rfbB (E1742_12080).
3) dTDP-4-oxo-6-deoxy-D-glucose <=> dTDP-4-dehydro-beta-L-rhamnose (R06514, EC 5.1.3.13). Catalysed by dTDP-4-dehydrorhamnose 3,5-epimerase: rfbC (E1742_12070).
4) dTDP-4-dehydro-beta-L-rhamnose => dTDP-L-rhamnose. dTDP-L-rhamnose + NADP+ <=> dTDP-4-dehydro-beta-L-rhamnose + NADPH + H+ (R02777, EC 1.1.1.133). Catalysed by dTDP-4-dehydrorhamnose reductase: E1742_01000, rfbD (E1742_12065), E1742_19480.

## Reaction sequence 4
1) UDP-N-acetyl-alpha-D-glucosamine => UDP-N-acetyl-2-amino-2-deoxy-D-glucuronate. UDP-N-acetyl-alpha-D-glucosamine + 2 NAD+ + H2O <=> UDP-N-acetyl-2-amino-2-deoxy-D-glucuronate + 2 NADH + 2 H+ (R00421, EC 1.1.1.136). Catalysed by UDP-N-acetyl-D-glucosamine/UDP-N-acetyl-D-galactosamine dehydrogenase: E1742_15225.
2) UDP-N-acetyl-2-amino-2-deoxy-D-glucuronate <=> UDP-N-acetyl-D-galactosaminuronic acid (R08706, EC 5.1.3.45). Catalysed by UDP-N-acetylglucosamine/UDP-N-acetyl-alpha-D-glucosaminouronate 4-epimerase: E1742_15220.
3) From the substrate of step 1: UDP-N-acetyl-alpha-D-glucosamine <=> UDP-N-acetyl-D-galactosamine (R00418, EC 5.1.3.7). Catalysed by UDP-N-acetylglucosamine/UDP-N-acetyl-alpha-D-glucosaminouronate 4-epimerase: E1742_15220.
4) UDP-N-acetyl-D-galactosamine => UDP-N-acetyl-D-galactosaminuronic acid. UDP-N-acetyl-D-galactosamine + 2 NAD+ + H2O <=> UDP-N-acetyl-D-galactosaminuronic acid + 2 NADH + 2 H+ (R06894, EC 1.1.1.-). Catalysed by UDP-N-acetyl-D-glucosamine/UDP-N-acetyl-D-galactosamine dehydrogenase: E1742_15225.

## Reaction sequence 5
1) 1,6-Anhydro-N-acetyl-beta-muramate => N-Acetylmuramic acid 6-phosphate. ATP + 1,6-Anhydro-N-acetyl-beta-muramate + H2O <=> ADP + N-Acetylmuramic acid 6-phosphate (R12755, EC 2.7.1.170). Catalysed by anhydro-N-acetylmuramic acid kinase: E1742_20350.
2) N-Acetylmuramic acid 6-phosphate => N-Acetylmuramate. N-Acetylmuramic acid 6-phosphate + H2O <=> N-Acetylmuramate + Orthophosphate (R11785, EC 3.1.3.105). Catalysed by N-acetyl-D-muramate 6-phosphate phosphatase: E1742_22905.
3) N-Acetylmuramate => N-Acetylmuramic acid alpha-1-phosphate. N-Acetylmuramate + ATP <=> N-Acetylmuramic acid alpha-1-phosphate + ADP (R11024, EC 2.7.1.221). Catalysed by N-acetylmuramate 1-kinase: E1742_14205.
4) N-Acetylmuramic acid alpha-1-phosphate => UDP-N-acetylmuramate. N-Acetylmuramic acid alpha-1-phosphate + UTP <=> UDP-N-acetylmuramate + Diphosphate (R11025, EC 2.7.7.99). Catalysed by N-acetyl-alpha-D-muramate 1-phosphate uridylyltransferase: E1742_14210.

## Reaction sequence 6
1) alpha-D-Glucose => alpha-D-Glucose 6-phosphate. ATP + alpha-D-Glucose <=> ADP + alpha-D-Glucose 6-phosphate (R01786, EC 2.7.1.2). Catalysed by glucokinase: E1742_10755, E1742_22000.
2) alpha-D-Glucose 6-phosphate => D-Glucose 1-phosphate. D-Glucose 1-phosphate <=> alpha-D-Glucose 6-phosphate (R00959, EC 5.4.2.2). Catalysed by phosphoglucomutase: E1742_10785; phosphomannomutase / phosphoglucomutase: E1742_12050.
3) D-Glucose 1-phosphate => UDP-glucose. UTP + D-Glucose 1-phosphate <=> Diphosphate + UDP-glucose (R00289, EC 2.7.7.9). Catalysed by UTP--glucose-1-phosphate uridylyltransferase: galU (E1742_04955).

## Reaction sequence 7
1) D-Fructose 6-phosphate <=> D-Mannose 6-phosphate. D-Mannose 6-phosphate <=> D-Fructose 6-phosphate (R00772, EC 5.3.1.8). Catalysed by mannose-1-phosphate guanylyltransferase / mannose-6-phosphate isomerase: E1742_23475.
2) D-Mannose 6-phosphate <=> D-Mannose 1-phosphate (R01818, EC 5.4.2.8). Catalysed by phosphomannomutase / phosphoglucomutase: E1742_12050.
3) D-Mannose 1-phosphate => GDP-mannose. GTP + D-Mannose 1-phosphate <=> Diphosphate + GDP-mannose (R00885, EC 2.7.7.13). Catalysed by mannose-1-phosphate guanylyltransferase: E1742_23470; mannose-1-phosphate guanylyltransferase / mannose-6-phosphate isomerase: E1742_23475.

## Reaction sequence 8
1) GDP-mannose => GDP-4-dehydro-6-deoxy-D-mannose. GDP-mannose <=> GDP-4-dehydro-6-deoxy-D-mannose + H2O (R00888, EC 4.2.1.47). Catalysed by GDPmannose 4,6-dehydratase: gmd (E1742_13170).
2) GDP-4-dehydro-6-deoxy-D-mannose => GDP-6-deoxy-D-talose. GDP-6-deoxy-D-talose + NAD+ <=> GDP-4-dehydro-6-deoxy-D-mannose + NADH + H+ (R03396, EC 1.1.1.135). Catalysed by GDP-6-deoxy-D-talose 4-dehydrogenase: E1742_13165. Alternatively: GDP-6-deoxy-D-talose + NADP+ <=> GDP-4-dehydro-6-deoxy-D-mannose + NADPH + H+ (R03398, EC 1.1.1.135). Catalysed by GDP-6-deoxy-D-talose 4-dehydrogenase: E1742_13165.

## Reaction sequence 9
1) alpha-D-Galactose => alpha-D-Galactose 1-phosphate. ATP + alpha-D-Galactose <=> ADP + alpha-D-Galactose 1-phosphate (R01092, EC 2.7.1.6). Catalysed by galactokinase: galK (E1742_03465), galK (E1742_04155).
2) alpha-D-Galactose 1-phosphate => UDP-alpha-D-galactose. UDP-glucose + alpha-D-Galactose 1-phosphate <=> D-Glucose 1-phosphate + UDP-alpha-D-galactose (R00955, EC 2.7.7.12). Catalysed by UDPglucose--hexose-1-phosphate uridylyltransferase: E1742_04160.

## Reaction sequence 10
1) UDP-glucose <=> UDP-alpha-D-galactose (R00291, EC 5.1.3.2). Catalysed by UDP-glucose 4-epimerase: galE (E1742_23465).
2) UDP-alpha-D-galactose <=> UDP-alpha-D-galactofuranose (R00505, EC 5.4.99.9). Catalysed by UDP-galactopyranose mutase: glf (E1742_07415).

## Reaction sequence 11 (genes listed for only part of it)
1) Sedoheptulose 7-phosphate <=> D-glycero-beta-D-manno-Heptose 7-phosphate (R05645, EC 5.3.1.28). Catalysed by D-sedoheptulose 7-phosphate isomerase: E1742_16505.
2) D-glycero-beta-D-manno-Heptose 7-phosphate => D-glycero-beta-D-manno-Heptose 1,7-bisphosphate. ATP + D-glycero-beta-D-manno-Heptose 7-phosphate <=> ADP + D-glycero-beta-D-manno-Heptose 1,7-bisphosphate (R05646, EC 2.7.1.167). Catalysed by D-glycero-beta-D-manno-heptose-7-phosphate kinase: rfaE1 (E1742_22980).
3) D-glycero-beta-D-manno-Heptose 1,7-bisphosphate => D-glycero-beta-D-manno-Heptose 1-phosphate. D-glycero-beta-D-manno-Heptose 1,7-bisphosphate + H2O <=> D-glycero-beta-D-manno-Heptose 1-phosphate + Orthophosphate (R05647, EC 3.1.3.82). Catalysed by D-glycero-D-manno-heptose 1,7-bisphosphate phosphatase: gmhB (E1742_12010).
4) D-glycero-beta-D-manno-Heptose 1-phosphate => ADP-D-glycero-beta-D-manno-heptose. ATP + D-glycero-beta-D-manno-Heptose 1-phosphate <=> Diphosphate + ADP-D-glycero-beta-D-manno-heptose (R05644, EC 2.7.7.70). Catalysed by D-glycero-beta-D-manno-heptose 1-phosphate adenylyltransferase: E1742_20665.
5) ADP-D-glycero-beta-D-manno-heptose => ADP-L-glycero-beta-D-manno-heptose. Reaction R05176. No gene is listed for this step.

## Reaction sequence 12 (genes listed for only part of it)
1) Sedoheptulose 7-phosphate <=> D-glycero-alpha-D-manno-Heptose 7-phosphate (R09769, EC 5.3.1.28). Catalysed by D-sedoheptulose 7-phosphate isomerase: E1742_16505.
2) D-glycero-alpha-D-manno-Heptose 7-phosphate => D-glycero-alpha-D-manno-Heptose 1,7-bisphosphate. Reaction R09770. No gene is listed for this step.
3) D-glycero-alpha-D-manno-Heptose 1,7-bisphosphate => D-glycero-alpha-D-manno-Heptose 1-phosphate. D-glycero-alpha-D-manno-Heptose 1,7-bisphosphate + H2O <=> D-glycero-alpha-D-manno-Heptose 1-phosphate + Orthophosphate (R09771, EC 3.1.3.83). Catalysed by D-glycero-D-manno-heptose 1,7-bisphosphate phosphatase: gmhB.
4) D-glycero-alpha-D-manno-Heptose 1-phosphate => GDP-D-glycero-alpha-D-manno-heptose. Reaction R09772. No gene is listed for this step.

## Further reactions
- CDP-4-dehydro-6-deoxy-D-glucose => CDP-4-dehydro-3,6-dideoxy-D-glucose. CDP-4-dehydro-3,6-dideoxy-D-glucose + NAD+ + H2O <=> CDP-4-dehydro-6-deoxy-D-glucose + NADH + H+ (R03391, EC 1.17.1.1). Catalysed by CDP-4-dehydro-6-deoxyglucose reductase, E3: E1742_22460.
- CDP-4-dehydro-6-deoxy-D-glucose => CDP-4-dehydro-3,6-dideoxy-D-glucose. CDP-4-dehydro-3,6-dideoxy-D-glucose + NADP+ + H2O <=> CDP-4-dehydro-6-deoxy-D-glucose + NADPH + H+ (R03392, EC 1.17.1.1). Catalysed by CDP-4-dehydro-6-deoxyglucose reductase, E3: E1742_22460.
- UDP-N-acetyl-alpha-D-glucosamine <=> UDP-N-acetyl-D-mannosamine (R00420, EC 5.1.3.14). Catalysed by UDP-N-acetylglucosamine 2-epimerase (non-hydrolysing): E1742_15075.
- GDP-mannose => GDP-D-mannuronate. GDP-mannose + H2O + 2 NAD+ <=> GDP-D-mannuronate + 2 NADH + 2 H+ (R00880, EC 1.1.1.132). Catalysed by GDP-mannose 6-dehydrogenase: E1742_23455.
- alpha-D-Glucose 6-phosphate <=> D-Fructose 6-phosphate (R13199, EC 5.3.1.9). Catalysed by glucose-6-phosphate isomerase: E1742_09530.
- UDP-L-arabinose <=> UDP-L-arabinofuranose (R09009, EC 5.4.99.9). Catalysed by UDP-galactopyranose mutase: glf.
- N-Acetyl-D-glucosamine => N-Acetyl-alpha-D-glucosamine 1-phosphate. N-Acetyl-D-glucosamine + ATP <=> N-Acetyl-alpha-D-glucosamine 1-phosphate + ADP (R08968, EC 2.7.1.162, 2.7.1.-). Catalysed by N-acetylmuramate 1-kinase: E1742_14205.
- D-Fructose => D-Fructose 6-phosphate. ATP + D-Fructose <=> ADP + D-Fructose 6-phosphate (R00760, EC 2.7.1.4). Catalysed by fructokinase: E1742_07745, E1742_14355.

The pathway described above: Biosynthesis of nucleotide sugars - Pseudoduganella plicata
KEGG pathway mpli01250
Class: Pathway map

## Modules complete in this genome
- CMP-KDO biosynthesis, ribulose-5P => CMP-KDO (M00063)
- UDP-Glc biosynthesis, Glc => UDP-Glc (M00549)
- UDP-Gal biosynthesis, Gal => UDP-Gal (M00554)
- dTDP-L-Rha biosynthesis, Glc-1P => dTDP-L-Rha (M00793)
- UDP-GlcNAc biosynthesis, prokaryotes, Fru-6P => UDP-GlcNAc (M00909)
- UDP-MurNAc biosynthesis, Fru-6P => UDP-MurNAc (M00995)
- UDP-GalNAcA biosynthesis, UDP-GlcNAc => UDP-GalNAcA (M01036)
- UDP-MurNAc biosynthesis, anhMurNAc => UDP-MurNAc (M00996)
- UDP-Galf biosynthesis, UDP-Glc => UDP-Galf (M01004)
- GDP-Man biosynthesis, Fru-6P => GDP-Man (M01000)
- GDP-6-deoxy-Tal biosynthesis, GDP-Man => GDP-6-deoxy-Tal (M01019)
